73030.0 (lanl/friendlyNets): biotin biosynthesis I
Organism: Dechloromonas agitata
8 reactions and 10 genes.
The model file names no subsystems; reactions are grouped by the subsystem or pathway that their identifiers have in BiGG, VMH, KEGG or MetaCyc, so a group may be only a fragment of its pathway.

- Enoylpimeloyl-ACP-methyl-esters + NADPH + H+ <=> O-[S-(6-methoxycarbonylhexanoyl)pantetheine-4'-phosphoryl]-L-serine(1-) residue + NADP in the cytosol. RXN-11482 (EC 1.3.1.10), encoded by MBF1166368.1 or MBF1165802.1.
- Enoylglutaryl-ACP-methyl-esters + NADPH + H+ <=> Glutaryl-ACP-methyl-esters + NADP in the cytosol. RXN-11478 (EC 1.3.1.10), encoded by MBF1166368.1 or MBF1165802.1.
- Malonyl-acyl-carrierprotein- + Glutaryl-ACP-methyl-esters => CO2 + ACP + 3-Ketopimeloyl-ACP-methyl-esters in the cytosol. RXN-11479 (EC 2.3.1.41), encoded by MBF1164101.1 or MBF1164100.1.
- Malonyl-acp-methyl-ester + Malonyl-acyl-carrierprotein- <=> CO2 + ACP + 3-Ketoglutaryl-ACP-methyl-ester in the cytosol. 3-oxo-glutaryl-[acp] methyl ester synthase, encoded by MBF1165333.1 or MBF1165639.1 or MBF1164100.1 or MBF1164101.1.
- 3-Ketoglutaryl-ACP-methyl-ester + NADPH + H+ <=> 3-Hydroxyglutaryl-ACP-methyl-ester + NADP in the cytosol. 3-oxo-glutaryl-[acp] methyl ester reductase (EC 1.1.1.100), encoded by MBF1165641.1.
- 3-Ketopimeloyl-ACP-methyl-esters + NADPH + H+ <=> 3-hydroxypimeloyl-ACP-methyl-esters + NADP in the cytosol. 3-oxo-pimeloyl-[acp] methyl ester reductase (EC 1.1.1.100), encoded by MBF1165641.1.
- S-Adenosyl-L-methionine + Malonyl-acyl-carrierprotein- <=> S-Adenosyl-homocysteine + Malonyl-acp-methyl-ester in the cytosol. rxn41452_c0 (EC 2.1.1.197), encoded by MBF1164882.1 or MBF1166027.1.
- 2 S-Adenosyl-L-methionine + L-Cysteine + Dethiobiotin => BIOT + L-Alanine + 2 L-Methionine + 2 5'-Deoxyadenosine in the cytosol. biotin synthase (EC 2.8.1.6), encoded by MBF1164881.1.